One subsystem of AGORA 1.03 Pediococcus pentosaceus ATCC 25745, a genome-scale metabolic model of Pediococcus pentosaceus ATCC 25745: 5 reactions and 7 genes.

1. acetolactate decarboxylase, EC 4.1.1.5
   (S)-2-Acetolactate + H+ => (R)-Acetoin + CO2  (cytosol)
   Genes: g.647.peg.1103

2. acetoin dehydrogenase, EC 1.1.1.303
   (R)-Acetoin + NAD+ => Diacetyl + H+ + NADH  (cytosol)
   Genes: g.647.peg.541

3. acetoin dehydrogenase complex
   (R)-Acetoin + CoA + NAD+ <=> acetaldehyde + Acetyl-CoA + H+ + NADH  (cytosol)
   Genes: g.647.peg.514 and g.647.peg.986 and g.647.peg.102 and g.647.peg.625

4. R R butanediol dehydrogenase, EC 1.1.1.4
   R R 2 3 Butanediol + NAD+ <=> (R)-Acetoin + H+ + NADH  (cytosol)
   Genes: g.647.peg.541

5. succinate-semialdehyde dehydrogenase (NAD), reversible
   H2O + NAD+ + Succinic semialdehyde <=> 2 H+ + NADH + Succinate  (cytosol)
   Genes: g.647.peg.834

Subsystem: Butanoate metabolism